1870984.4 (emmamglass/ProbioticsAndWomensHealth): Selenocompound metabolism
Organism: Anaerococcus mediterraneensis
5 reactions and 15 genes.
The model file names no subsystems; reactions are grouped by the subsystem or pathway that their identifiers have in BiGG, VMH, KEGG or MetaCyc, so a group may be only a fragment of its pathway.
The model names genes by KEGG entries, such as rpd:RPD_1153. These are probably homologs, not this organism's own genes.

1. ATP:selenate adenylyltransferase, EC 2.7.7.4
   Selenate + ATP <=> PPi + Adenylylselenate  (cytosol)
   Genes: rpd:RPD_1153 or ctyk:CTK_C12920 or hhl:Halha_2370 or rop:ROP_09870 or cfus:CYFUS_006199 or gob:Gobs_4662 or cad:Curi_c25190

2. Hydrogen selenide:NADP+ oxidoreductase, EC 1.8.1.-, 1.8.1.9
   Selenite + 3 NADPH + 4 H+ <=> Selenide + 3 H2O + 3 NADP  (cytosol)
   Genes: mrh:MycrhN_5294 or taf:THA_1385 or apr:Apre_1720 or asoc:CB4_03538 or apr:Apre_0764

3. methaneselenol:NADP+ oxidoreductase, EC 1.8.1.9
   Methylselenic acid + 2 NADPH + 3 H+ <=> Methaneselenol + 2 H2O + 2 NADP  (cytosol)
   Genes: mrh:MycrhN_5294 or taf:THA_1385 or apr:Apre_1720 or asoc:CB4_03538 or apr:Apre_0764

4. Selenocystathionine L-homocysteine-lyase (deaminating), EC 4.4.1.8
   Selenocystathionine + H2O <=> NH3 + Pyruvate + Selenohomocysteine  (cytosol)
   Genes: crs:FQB35_14290

5. 5-methyltetrahydropteroyltri-L-glutamate:L-selenohomocysteine Se-methyltransferase, EC 2.1.1.13, 2.1.1.14
   5-Methyltetrahydropteroyltri-L-glutamate + Selenohomocysteine <=> Tetrahydropteroyltri-L-glutamate + Selenomethionine  (cytosol)
   Genes: daa:AKL17_2636 or phar:NCTC13077_01596

Genes: rpd:RPD_1153, ctyk:CTK_C12920, hhl:Halha_2370, rop:ROP_09870, cfus:CYFUS_006199, gob:Gobs_4662, cad:Curi_c25190, mrh:MycrhN_5294, taf:THA_1385, apr:Apre_1720, asoc:CB4_03538, apr:Apre_0764, daa:AKL17_2636, phar:NCTC13077_01596, crs:FQB35_14290